One subsystem of AGORA2 Bacillus cereus BAG5X12 1, a genome-scale metabolic model of Bacillus cereus BAG5X12 1, version 2.01: 25 reactions and 29 genes.

- Citrate <=> cis-Aconitate + Water in the cytosol. aconitase (half-reaction A, Citrate hydro-lyase) (EC 4.2.1.3), encoded by IEG_RS06745 and (WP_000238558.1 or IEG_RS06745).
- cis-Aconitate + Water <=> Isocitrate in the cytosol. aconitase (half-reaction B, Isocitrate hydro-lyase) (EC 4.2.1.3), encoded by (IEG_RS06745 or WP_000238558.1) and IEG_RS06745.
- Isocitrate + Nicotinamide adenine dinucleotide => 2-Oxoglutarate + Carbon dioxide + Nicotinamide adenine dinucleotide - reduced in the cytosol. isocitrate dehydrogenase NAD irreversible, no gene assigned.
- Carbon dioxide + Reduced ferredoxin + Succinyl-CoA <=> 2-Oxoglutarate + Coenzyme A + Oxidized ferredoxin + proton in the cytosol. 2-oxoglutarate synthase (rev) (EC 1.2.7.3), encoded by 1053190.3.1164_14.peg.
- 2-Oxoglutarate + proton + Thiamine diphosphate => 3-Carboxy-1-hydroxypropyl-ThPP + Carbon dioxide in the cytosol. 2-oxoglutarate dehydrogenase (EC 1.2.4.2), encoded by 1053190.3.3584_11.peg or 1053190.3.3585_12.peg.
- 3-Carboxy-1-hydroxypropyl-ThPP + lipoamide <=> S-Succinyldihydrolipoamide + Thiamine diphosphate in the cytosol. 3-Carboxy-1-hydroxypropyl-ThPP:lipoamide (EC 1.2.4.2), encoded by 1053190.3.3584_11.peg or 1053190.3.3585_12.peg.
- Isocitrate + Nicotinamide adenine dinucleotide phosphate => 2-Oxoglutarate + Carbon dioxide + Nicotinamide adenine dinucleotide phosphate - reduced in the cytosol. Isocitrate Dehydrogenase (NADP) (EC 1.1.1.42), encoded by 1053190.3.355_7.peg.
- Isocitrate => glyoxylate + Succinate in the cytosol. Isocitrate lyase (EC 4.1.3.1), encoded by 1053190.3.3720_41.peg.
- Flavin adenine dinucleotide oxidized + Succinate => Flavin adenine dinucleotide reduced + Fumarate in the cytosol. succinate dehydrogenase, encoded by (IEG_RS02275 or WP_001053553.1) and IEG_RS02285 and (IEG_RS02280 or WP_000676750.1).
- Fumarate + Ubiquinol-8 => Ubiquinone-8 + Succinate in the cytosol. fumarate reductase (EC 1.3.99.1), no gene assigned.
- Ubiquinone-8 + Succinate => Fumarate + Ubiquinol-8 in the cytosol. succinate dehydrogenase (irreversible) (EC 1.3.5.2), encoded by 1053190.3.433_32.peg or 1053190.3.434_27.peg or 1053190.3.435_28.peg.
- Fumarate + Water <=> L-malate in the cytosol. Fumarase (EC 4.2.1.2), encoded by 1053190.3.3132_36.peg or 1053190.3.4355_34.peg.
- Flavin adenine dinucleotide oxidized + L-malate => Flavin adenine dinucleotide reduced + Oxaloacetate in the cytosol. (S)-Malate:FAD oxidoreductase, irreversible, encoded by IEG_RS09825 or WP_000069138.1.
- L-malate + Nicotinamide adenine dinucleotide <=> proton + Nicotinamide adenine dinucleotide - reduced + Oxaloacetate in the cytosol. Malate Dehydrogenase (EC 1.1.1.299, 1.1.1.37), encoded by 1053190.3.356_38.peg.
- ITP(3-) + Oxaloacetate => Carbon dioxide + IDP(3-) + Phosphoenolpyruvate in the cytosol. ITP oxaloacetate carboxy lyase adding ITP phosphoenolpyruvate forming, irreversible, encoded by WP_000911749.1 or IEG_RS05485.
- Citrate + Coenzyme A + proton <=> Acetyl-CoA + Water + Oxaloacetate in the cytosol. Oxaloacetate synthase, reversible (EC 2.3.3.1, 2.3.3.3, 4.1.3.7), encoded by 1053190.3.354.peg.
- ATP + Oxaloacetate => ADP + Carbon dioxide + Phosphoenolpyruvate in the cytosol. phosphoenolpyruvate carboxykinase (EC 4.1.1.49), encoded by IEG_RS00985.
- L-malate + Ubiquinone-8 => Oxaloacetate + Ubiquinol-8 in the cytosol. Malate dehydrogenase (ubiquinone 8 as acceptor) (EC 1.1.5.4), encoded by 1053190.3.1943_40.peg.
- L-malate + Menaquinone 8 => Menaquinol 8 + Oxaloacetate in the cytosol. Malate dehydrogenase (menaquinone 8 as acceptor) (EC 1.1.5.4), encoded by 1053190.3.1943_40.peg.
- L-malate + Nicotinamide adenine dinucleotide => Carbon dioxide + Nicotinamide adenine dinucleotide - reduced + Pyruvate in the cytosol. malic enzyme (NAD) (EC 1.1.1.38), encoded by WP_002098584.1 or IEG_RS15535.
- Menaquinone 8 + Succinate => Fumarate + Menaquinol 8 in the cytosol. succinate dehydrogenase (irreversible) (menaquinone8), encoded by 1053190.3.433_32.peg or 1053190.3.434_27.peg or 1053190.3.435_28.peg.
- ATP + Coenzyme A + Succinate <=> ADP + hydrogenphosphate + Succinyl-CoA in the cytosol. succinyl-CoA synthetase (ADP-forming) (EC 6.2.1.5), encoded by 1053190.3.1101_21.peg or 1053190.3.1102_20.peg.
- dihydrolipoamide + Succinyl-CoA => S-Succinyldihydrolipoamide + Coenzyme A in the cytosol. succinyl-CoA:enzyme N6-(dihydrolipoyl)lysine S-succinyltransferase, irreversible, encoded by 1053190.3.3584_11.peg or 1053190.3.3585_12.peg.
- Citrate => Acetate + Oxaloacetate in the cytosol. Citrate Lyase (EC 4.1.3.6), no gene assigned.
- Flavin adenine dinucleotide reduced + Ubiquinone-8 <=> Flavin adenine dinucleotide oxidized + Ubiquinol-8 in the cytosol. succinate dehyrdogenase (EC 1.3.99.1), encoded by ((WP_000676750.1 or IEG_RS02280) and IEG_RS02285) or (WP_001053553.1 or IEG_RS02275).

Genes: 1053190.3.3584_11.peg, 1053190.3.3585_12.peg, IEG_RS06745, WP_000238558.1, 1053190.3.3132_36.peg, 1053190.3.4355_34.peg, 1053190.3.355_7.peg, 1053190.3.3720_41.peg, IEG_RS09825, WP_000069138.1, 1053190.3.356_38.peg, 1053190.3.1943_40.peg, WP_002098584.1, IEG_RS15535, WP_000911749.1, IEG_RS05485, 1053190.3.354.peg, 1053190.3.1164_14.peg, IEG_RS00985, IEG_RS02275, WP_001053553.1, IEG_RS02285, IEG_RS02280, WP_000676750.1, 1053190.3.433_32.peg, 1053190.3.434_27.peg, 1053190.3.435_28.peg, 1053190.3.1101_21.peg, 1053190.3.1102_20.peg

Subsystem: Citric acid cycle